Cardiolipin Biosynthesis CL(i-13:0/17:0/18:0/a-25:0) (SMP0665371)

Organism: Rattus norvegicus
Category: Metabolite Pathway / Metabolic
Propagated by homology from SMP0224859

Description
Cardiolipin (CL) is an important component of the inner mitochondrial membrane where it constitutes about 20% of the total lipid composition. It is essential for the optimal function of numerous enzymes that are involved in mitochondrial energy metabolism (Wikipedia). Cardiolipin biosynthesis occurs mainly in the mitochondria, but there also exists an alternative synthesis route for CDP-diacylglycerol that takes place in the endoplasmic reticulum. This second route may supplement this pathway. All membrane-localized enzymes are coloured dark green in the image. First, dihydroxyacetone phosphate (or glycerone phosphate) from glycolysis is used by the cytosolic enzyme glycerol-3-phosphate dehydrogenase [NAD(+)] to synthesize sn-glycerol 3-phosphate. Second, the mitochondrial outer membrane enzyme glycerol-3-phosphate acyltransferase esterifies an acyl-group to the sn-1 position of sn-glycerol 3-phosphate to form 1-acyl-sn-glycerol 3-phosphate (lysophosphatidic acid or LPA). Third, the enzyme 1-acyl-sn-glycerol-3-phosphate acyltransferase converts LPA into phosphatidic acid (PA or 1,2-diacyl-sn-glycerol 3-phosphate) by esterifying an acyl-group to the sn-2 position of the glycerol backbone. PA is then transferred to the inner mitochondrial membrane to continue cardiolipin synthesis. Fourth, magnesium-dependent phosphatidate cytidylyltransferase catalyzes the conversion of PA into CDP-diacylglycerol. Fifth, CDP-diacylglycerol--glycerol-3-phosphate 3-phosphatidyltransferase synthesizes phosphatidylglycerophosphate (PGP). Sixth, phosphatidylglycerophosphatase and protein-tyrosine phosphatase dephosphorylates PGP to form phosphatidylglycerol (PG). Last, cardiolipin synthase catalyzes the synthesis of cardiolipin by transferring a phosphatidyl group from a second CDP-diacylglycerol to PG. It requires a divalent metal cation cofactor.

References
PMID 15057822, PMID 22673903, PMID 15489334, PMID 15632090